One subsystem of blankName (saracardoso/Metabolic_Models), a genome-scale metabolic model of Homo sapiens: 8 reactions and 40 genes.

1. MAR07598, EC 3.1.3.4
   2-acyl-1-alkyl-sn-glycero-3-phosphate + H2O => 1-alkyl-2-acylglycerol + Pi  (cytosol)
   Genes: PLPP1 or LPIN2 or PLPPR2 or PLPPR4 or PLPPR3 or LPIN3 or LPIN1 or PLPP2 or PLPP5 or PLPP3 or PLPP4

2. MAR07600, EC 2.7.8.2
   1-alkyl-2-acylglycerol + CDP-choline => 1-radyl-2-acyl-sn-glycero-3-phosphocholine + CMP + H+  (cytosol)
   Genes: CHPT1 or CEPT1

3. MAR07615, EC 3.1.1.4
   1-radyl-2-acyl-sn-glycero-3-phosphocholine + H2O => 1-organyl-2-lyso-sn-glycero-3-phosphocholine + H+ + fatty acid pool  (cytosol)
   Genes: PLA2G10 or PLA2G3 or PLA2G4C or PLA2G4A or PLA2G2D or PLA2G12A or PLA2G5 or PLA2G12B or PLA2G2F or PLA2G4D or PLB1 or PLA2G4F or JMJD7-PLA2G4B or PLA2G1B or PLAAT3 or PLA2G6 or PLA2G2C or PLA2G4E or PLA2G2A or PLA2G2E or PLA2G4B

4. MAR07614, EC 2.3.1.23
   1-organyl-2-lyso-sn-glycero-3-phosphocholine + acyl-CoA pool => 1-radyl-2-acyl-sn-glycero-3-phosphocholine + CoA  (cytosol)
   Genes: LPCAT2 or LPCAT3 or LPCAT1 or LPCAT4

5. MAR07610, EC 2.7.8.2
   1-alkyl-2-acetyl-sn-glycerol + CDP-choline <=> 2-acetyl-1-alkyl-sn-glycero-3-phosphocholine + CMP + H+  (cytosol)
   Genes: CHPT1 or CEPT1

6. fatty acyl-CoA reduction
   2 H+ + 2 NADPH + acyl-CoA pool => CoA + 2 NADP+ + Hydroxy Alkyl Chain  (peroxisome)
   Genes: FAR2 or FAR1

7. MAR07602, EC 2.3.1.23
   1-(1-alkenyl)-sn-glycero-3-phosphoethanolamine + acyl-CoA pool => CoA + O-1-alk-1-enyl-2-acyl-sn-glycero-3-phosphoethanolamine  (cytosol)
   Genes: LPCAT2 or LPCAT3 or LPCAT1 or LPCAT4

8. MAR07603, EC 3.1.1.4
   H2O + O-1-alk-1-enyl-2-acyl-sn-glycero-3-phosphoethanolamine => 1-(1-alkenyl)-sn-glycero-3-phosphoethanolamine + H+ + fatty acid pool  (cytosol)
   Genes: PLA2G10 or PLA2G3 or PLA2G4C or PLA2G4A or PLA2G2D or PLA2G12A or PLA2G5 or PLA2G12B or PLA2G2F or PLA2G4D or PLB1 or PLA2G4F or JMJD7-PLA2G4B or PLA2G1B or PLAAT3 or PLA2G6 or PLA2G2C or PLA2G4E or PLA2G2A or PLA2G2E or PLA2G4B

Subsystem: Ether lipid metabolism